One subsystem of Model Exported from COBRA Toolbox (emilpaulitz/PCM), a genome-scale metabolic model of an organism or community that the file does not name: 5 reactions and 2 genes.

1. (S)-malate:NAD+ oxidoreductase, EC 1.1.1.37
   Malate + NAD+ + 0.00206286 prot_G00826 → NADH + Oxaloacetate + H+, proton  (chloroplast)
   Genes: ATN13_3G43270
   Rhea 21432, 21433; KEGG R00342; MetaNetX MNXR101439

2. (S)-malate:NAD+ oxidoreductase (reversible), EC 1.1.1.37
   NADH + Oxaloacetate + H+, proton + 0.0021426 prot_G00826 → Malate + NAD+  (chloroplast)
   Genes: ATN13_3G43270
   Rhea 21432, 21433; KEGG R00342; MetaNetX MNXR101439

3. acetyl-CoA:oxaloacetate C-acetyltransferase (thioester-hydrolysing), EC 2.3.3.1, 2.3.3.3, 2.3.3.5, 2.3.3.16
   H2O, water + [FA0705] CoA 2:0 [Acetyl coenzyme A] + Oxaloacetate + 0.447201 prot_standard → H+, proton + Citrate + CoA  (chloroplast)
   Rhea 16845, 16846; KEGG R00351; MetaNetX MNXR190844

4. citrate hydro-lyase (cis-aconitate-forming), EC 4.2.1.3
   Citrate + 4.73255 prot_G00634 → H2O, water + cis-Aconitate  (chloroplast)
   Genes: ATN13_2G13780
   Rhea 10228, 10229; KEGG R01325; MetaNetX MNXR154367

5. citrate hydro-lyase (cis-aconitate-forming) (reversible), EC 4.2.1.3
   H2O, water + cis-Aconitate + 4.82356 prot_G00634 → Citrate  (chloroplast)
   Genes: ATN13_2G13780
   Rhea 10228, 10229; KEGG R01325; MetaNetX MNXR154367

Subsystem: MetaCyc:glyoxylate cycle